Arginine and proline metabolism in [Ruminococcus] lactaris
Subsystem of Ruminococcus_lactaris (ChildrenGutMicrobialGEMs), a genome-scale metabolic model of [Ruminococcus] lactaris. It holds 16 reactions.

- H+ + L-Arginine → CO2 + Agmatine in the cyrosol. L-Arginine carboxy-lyase (EC 4.1.1.19), no gene assigned.
- H2O + Agmatine → Putrescine + Urea in the cyrosol. Agmatine amidinohydrolase (EC 3.5.3.11), no gene assigned.
- NAD + L-Proline ⇌ H+ + NADH + 1-Pyrroline-5-carboxylate in the cyrosol. L-Proline:NAD+ 5-oxidoreductase (EC 1.5.1.2), no gene assigned.
- NADP + L-Proline ⇌ H+ + NADPH + 1-Pyrroline-5-carboxylate in the cyrosol. L-Proline:NADP+ 5-oxidoreductase (EC 1.5.1.2), no gene assigned.
- 2-Oxoglutarate + N-Acetylornithine ⇌ L-Glutamate + 2-Acetamido-5-oxopentanoate in the cyrosol. N2-Acetyl-L-ornithine:2-oxoglutarate aminotransferase (EC 2.6.1.11), no gene assigned.
- H+ + ATP + L-Glutamate ⇌ ADP + L-Glutamyl 5-phosphate in the cyrosol. ATP:L-glutamate 5-phosphotransferase (EC 2.7.2.11), no gene assigned.
- NADPH + L-Glutamyl 5-phosphate → NADP + Phosphate + L-Glutamate5-semialdehyde in the cyrosol. L-Glutamate-5-semialdehyde:NADP+ 5-oxidoreductase (phosphorylationg) (EC 1.2.1.41), no gene assigned.
- L-Glutamate5-semialdehyde → H+ + H2O + 1-Pyrroline-5-carboxylate in the cyrosol. L-glutamate 5-semialdehyde dehydratase (spontaneous), encoded by unknown gene.
- Acetyl-CoA + L-Glutamate → H+ + CoA + N-Acetyl-L-glutamate in the cyrosol. Acetyl-CoA:L-glutamate N-acetyltransferase (EC 2.3.1.1), no gene assigned.
- L-Glutamate + N-Acetylornithine ⇌ N-Acetyl-L-glutamate + Ornithine in the cyrosol. N2-Acetyl-L-ornithine:L-glutamate N-acetyltransferase (EC 2.3.1.35), no gene assigned.
- Carbamoylphosphate + Ornithine ⇌ 2 H+ + Phosphate + Citrulline in the cyrosol. Carbamoyl-phosphate:L-ornithine carbamoyltransferase (EC 2.1.3.3), no gene assigned.
- H+ + ATP + N-Acetyl-L-glutamate ⇌ ADP + n-acetylglutamyl-phosphate in the cyrosol. ATP:N-acetyl-L-glutamate 5-phosphotransferase (EC 2.7.2.8), no gene assigned.
- NADP + Phosphate + 2-Acetamido-5-oxopentanoate ⇌ NADPH + n-acetylglutamyl-phosphate in the cyrosol. N-Acetyl-L-glutamate-5-semialdehyde:NADP+ 5-oxidoreductase (EC 1.2.1.38), no gene assigned.
- 2 H+ + H2O + N-Carbamoylputrescine → CO2 + Putrescine + NH3 in the cyrosol. N-Carbamoylputrescine amidohydrolase (EC 3.5.1.53), no gene assigned.
- H2O + NADP + 4-Aminobutanal → 2 H+ + NADPH + GABA in the cyrosol. 4-Aminobutyraldehyde:NAD+ oxidoreductase (EC 1.2.1.3), no gene assigned.
- H2O + NAD + 4-Aminobutanal → 2 H+ + NADH + GABA in the cyrosol. 4-aminobutanal:NAD+ 1-oxidoreductase (EC 1.2.1.-), no gene assigned.